One subsystem of Model Exported from COBRA Toolbox (emilpaulitz/PCM), a genome-scale metabolic model of an organism or community that the file does not name: 4 reactions and 35 genes.

1. nicotinamide amidohydrolase, EC 3.5.1.19
   H2O, water + H+, proton + Nicotinamide -> Ammonia + Nicotinate  (chloroplast)
   Genes: GRMZM2G022192_T01.CDS or GRMZM5G819320_T01.CDS or GRMZM2G022192_T03.CDS or GRMZM5G819320_T02.CDS or GRMZM2G022192_T02.CDS or GRMZM2G443495_T02.CDS or GRMZM2G053466_T07.CDS or GRMZM2G169087_T01.CDS or GRMZM2G117614_T01.CDS or GRMZM2G053466_T08.CDS or GRMZM2G117614_T04.CDS or GRMZM2G111309_T01.CDS or GRMZM2G053466_T04.CDS or GRMZM2G443495_T04.CDS or GRMZM2G443495_T05.CDS or GRMZM2G159542_T02.CDS or GRMZM2G117614_T03.CDS or GRMZM2G443495_T01.CDS or GRMZM2G053466_T03.CDS or GRMZM2G159542_T01.CDS or GRMZM2G053466_T01.CDS or GRMZM2G053466_T02.CDS or GRMZM2G103825_T01.CDS or GRMZM2G023023_T01.CDS or GRMZM2G053466_T06.CDS or GRMZM2G443495_T03.CDS or GRMZM2G117614_T02.CDS or GRMZM2G053466_T05.CDS
   Note: Evidence and GPR from Uniprot or BRENDA

2. 5-phospho-alpha-D-ribose 1-diphosphate:nicotinate ligase (ADP, diphosphate-forming), EC 6.3.4.21
   H2O, water + Adenosine 5-triphosphate + 5-Phosphoribosyl 1-pyrophosphate + Nicotinate -> Adenosine 5-diphosphate + Orthophosphate + Diphosphate, Pyrophosphate + H+, proton + Nicotinic acid ribonucleotide  (chloroplast)
   Genes: Potri.007G045400 or Potri.005G139800
   Note: Evidence and GPR from Uniprot or BRENDA

3. ATP:nicotinamide-nucleotide adenylyltransferase, EC 2.7.7.1, 2.7.7.18
   Adenosine 5-triphosphate + H+, proton + Nicotinic acid ribonucleotide -> Diphosphate, Pyrophosphate + Deamino-NAD+  (chloroplast)
   Genes: Potri.005G032300 or Potri.013G021900 or Potri.T047200
   Note: Evidence and GPR from Uniprot or BRENDA

4. deamido-NAD+:L-glutamine amido-ligase (AMP-forming), EC 6.3.5.1
   H2O, water + Adenosine 5-triphosphate + Glutamine + Deamino-NAD+ -> Nicotinamide adenine dinucleotide + Diphosphate, Pyrophosphate + Adenosine 5-monophosphate + Glutamate + H+, proton  (chloroplast)
   Genes: Potri.003G143700 or Potri.001G087400
   Note: Evidence and GPR from Uniprot or BRENDA

Subsystem: MetaCyc:NAD salvage pathway V (PNC V cycle)